CAKI_1_Zielinski_2017_core (PhysiCelldFBA/dfba_sbml_models): Exchange and demand reactions
Organism: Homo sapiens
35 reactions.

Boundary reactions, extracellular space, leaves the system: L-Alanine; L-Arginine; Citrate; CO2; L-Lactate; L-Proline; Urea; L-Malate.

Boundary reactions, extracellular space, enters the system: L-Asparagine; L-Aspartate; D-Glucose; L-Glutamine; L-Glutamate; Glycine; L-Isoleucine; L-Leucine; L-Lysine; O2; Ornithine; L-Phenylalanine; L-Serine; L-Threonine; L-Tryptophan; L-Tyrosine; L-Valine.

Boundary reactions, extracellular space, both ways: Choline; Chloride; H+; H2O; potassium; Sodium; Ammonium; Phosphate.

Boundary reactions, cytosol, enters the system: Guanidinoacetate; Tyr-194 of apo-glycogenin protein (primer for glycogen synthesis).